F_prausnitzii_A2165 (cumbof/muODE): L-methionine degradation II
Organism: an organism or community that the file does not name
5 reactions and 2 genes.

1. L-methionine methanethiol-lyase (deaminating;2-oxobutanoate-forming) (rxn00456_c0), EC 4.4.1.11
   H2O + L-Methionine => NH3 + MTTL + 2-Oxobutyrate  (cytosol)
   Genes: CP022479_1_1956 or CP022479_1_2136

2. Selenomethionine methanethiol-lyase (deaminating) (rxn03263_c0), EC 4.4.1.1, 4.4.1.28
   H2O + Selenomethionine <=> NH3 + 2-Oxobutyrate + Methaneselenol  (cytosol)
   Genes: CP022479_1_1956 or CP022479_1_2136

3. L-methionine methanethiol-lyase (rxn14359_c0), EC 4.4.1.11
   L-Methionine <=> MTTL + 2-Aminobut-2-enoate  (cytosol)
   Genes: CP022479_1_1956 or CP022479_1_2136

4. 2-Aminobut-2-enoate aminohydrolase (spontaneous) (rxn14167_c0), EC 4.4.1.1, 4.4.1.28
   H2O + 2-Aminobut-2-enoate => NH3 + 2-Oxobutyrate  (cytosol)
   Genes: CP022479_1_1956 or CP022479_1_2136

5. 2-iminopropanoate deaminase (rxn44493_c0), EC 3.5.99.10
   H2O + 2-iminiopropanoate => Pyruvate + NH3  (cytosol)

Genes: CP022479_1_1956, CP022479_1_2136